AGORA2 Salmonella enterica subsp enterica serovar Mississippi str 2010K 1406: N-glycan degradation
Organism: Salmonella enterica subsp enterica serovar Mississippi str 2010K 1406
8 reactions and 9 genes.

1. alpha-L-fucoside fucohydrolase (AFFH)
   alpha-L-Fucoside + Water <-> L-fucose + alcohol  (cytosol)
   Genes: WP_000186200.1

2. CMP-N-acetylneuraminate:alpha-N-acetylneuraminyl-2,3-beta-D-galactoside alpha-2,8-N-acetylneuraminyltransferase (ANANBGANANT)
   CMP-N-acetyl-beta-neuraminate(2-) + alpha-N-acetylneuraminosyl-(2->3)-beta-D-galactosyl-(1->4)-beta-D-glucosylceramide(1-) <-> CMP + GD3 + proton  (cytosol)
   Genes: WP_000348076.1 or B389_RS0111400

3. CMP-N-acetylneuraminate:alpha-N-acetylneuraminyl-2,3-beta-D-galactoside alpha-2,8-N-acetylneuraminyltransferase (ANANGAANT)
   alpha-N-Acetylneuraminyl-2,3-beta-D-galactosyl-R + CMP-N-acetyl-beta-neuraminate(2-) <-> alpha-N-Acetylneuraminyl-2,8-alpha-N-acetylneuraminyl-2,3-beta-D- galactosyl-R + CMP + proton  (cytosol)
   Genes: B389_RS0111400 or WP_000348076.1

4. Acylneuraminyl hydrolase (ANH)
   N-acetylneuraminate + GT1b <-> GQ1 + Water  (cytosol)
   Genes: B389_RS0113860 or WP_000871560.1

5. Acylneuraminyl hydrolase (ANMNLH)
   N-acetylneuraminate + D-galactosyl-N-acylsphingosine + proton <-> N-Acetylneuraminyl-Galactosylceramide + Water  (cytosol)
   Genes: B389_RS0113860 or WP_000871560.1

6. beta-L-galactose-1-phosphate phosphohydrolase (BGALPPH)
   D-galactopyranose 1-phosphate + Water <-> L-Galactose + hydrogenphosphate  (cytosol)
   Genes: WP_000830108.1

7. Dolichyl-beta-D-mannosyl-phosphate dolichylphosphohydrolase (DCLMPDOH)
   Dolichyl phosphate D-mannose, human liver homolog + 10 Water <-> dolichyl phosphate(2-) + 10 proton + 10 D-Mannose  (cytosol)
   Genes: WP_000595621.1

8. UDP-alpha-D-galactose:D-galactosyl-(1->4)-beta-D-glucosyl-R 3-beta-galactosyltransferase (GALGGT)
   D-Galactosyl-1,4-beta-D-glucosyl-R + UDP-D-galactose(2-) <-> D-Galactosyl-1,3-beta-D-galactosyl-1,4-beta-D-glucosyl-R + proton + UDP  (cytosol)
   Genes: B389_RS0102610 or WP_000741216.1